Cardiolipin Biosynthesis CL(i-13:0/i-21:0/i-24:0/i-14:0) (SMP0060160, PW061108)

Organism: Homo sapiens
Category: Disease

Description
Cardiolipin (CL) is an important component of the inner mitochondrial membrane where it constitutes about 20% of the total lipid composition. It is essential for the optimal function of numerous enzymes that are involved in mitochondrial energy metabolism. (Wikipedia) Cardiolipin biosynthesis occurs mainly in the mitochondria, but there also exists an alternative synthesis route for CDP-diacylglycerol that takes place in the endoplasmic reticulum. This second route may supplement this pathway. All membrane-localized enzymes are coloured dark green in the image. First, dihydroxyacetone phosphate (or glycerone phosphate) from glycolysis is used by the cytosolic enzyme glycerol-3-phosphate dehydrogenase [NAD(+)] to synthesize sn-glycerol 3-phosphate. Second, the mitochondrial outer membrane enzyme glycerol-3-phosphate acyltransferase esterifies an acyl-group to the sn-1 position of sn-glycerol 3-phosphate to form 1-acyl-sn-glycerol 3-phosphate (lysophosphatidic acid or LPA). Third, the enzyme 1-acyl-sn-glycerol-3-phosphate acyltransferase converts LPA into phosphatidic acid (PA or 1,2-diacyl-sn-glycerol 3-phosphate) by esterifying an acyl-group to the sn-2 position of the glycerol backbone. PA is then transferred to the inner mitochondrial membrane to continue cardiolipin synthesis. Fourth, magnesium-dependent phosphatidate cytidylyltransferase catalyzes the conversion of PA into CDP-diacylglycerol. Fifth, CDP-diacylglycerol--glycerol-3-phosphate 3-phosphatidyltransferase synthesizes phosphatidylglycerophosphate (PGP). Sixth, phosphatidylglycerophosphatase and protein-tyrosine phosphatase dephosphorylates PGP to form phosphatidylglycerol (PG). Last, cardiolipin synthase catalyzes the synthesis of cardiolipin by transferring a phosphatidyl group from a second CDP-diacylglycerol to PG. It requires a divalent metal cation cofactor. Newly synthesized cardiolipins undergo remodeling, a process carried out by the enzyme tafazzin. A mutated tafazzin gene disrupts this post-synthetic remodeling and causes Barth syndrome (BTHS), an X-linked human disease (PMID: 16973164). BTHS patients seem to lack acyl specificity and consequently, many potential cardiolipin species can exist (PMID: 16226238).

Proteins
Phosphatidate cytidylyltransferase 2 (CDS2, O95674); Cardiolipin synthase (CRLS1, Q9UJA2); CDP-diacylglycerol--glycerol-3-phosphate 3-phosphatidyltransferase, mitochondrial (PGS1, Q32NB8); Glycerol-3-phosphate acyltransferase 1, mitochondrial (GPAM, Q9HCL2); Glycerol-3-phosphate dehydrogenase [NAD(+)], cytoplasmic (GPD1, P21695); Phosphatidylglycerophosphatase and protein-tyrosine phosphatase 1 (PTPMT1, Q8WUK0); 1-acyl-sn-glycerol-3-phosphate acyltransferase epsilon (AGPAT5, Q9NUQ2)

Metabolites
CDP-DG(i-13:0/i-21:0); CDP-DG(i-24:0/i-14:0); CL(i-13:0/i-21:0/i-24:0/i-14:0); Coenzyme A; Cytidine monophosphate; Cytidine triphosphate; Dihydroxyacetone phosphate; Glycerol 3-phosphate; Hydrogen Ion; Isoheneicosanoyl-CoA; Isotridecanoyl-CoA; LPA(i-13:0/0:0); NAD; NADH; PA(i-13:0/i-21:0); PG(i-13:0/i-21:0); PGP(i-13:0/i-21:0); Phosphate; Pyrophosphate; Water

Steps
1. NADH + Dihydroxyacetone phosphate + Hydrogen Ion => NAD + Glycerol 3-phosphate; enzyme: Glycerol-3-phosphate dehydrogenase [NAD(+)], cytoplasmic (GPD1)
2. Isotridecanoyl-CoA + Glycerol 3-phosphate => Coenzyme A + LPA(i-13:0/0:0); enzyme: Glycerol-3-phosphate acyltransferase 1, mitochondrial (GPAM)
3. LPA(i-13:0/0:0) + Isoheneicosanoyl-CoA => Coenzyme A + PA(i-13:0/i-21:0); enzyme: 1-acyl-sn-glycerol-3-phosphate acyltransferase epsilon (AGPAT5)
4. Cytidine triphosphate + PA(i-13:0/i-21:0) => CDP-DG(i-13:0/i-21:0) + Pyrophosphate; enzyme: Phosphatidate cytidylyltransferase 2 (CDS2); EC 2.7.7.41
5. CDP-DG(i-13:0/i-21:0) + Glycerol 3-phosphate => Cytidine monophosphate + PGP(i-13:0/i-21:0); enzyme: CDP-diacylglycerol--glycerol-3-phosphate 3-phosphatidyltransferase, mitochondrial (PGS1); EC 2.7.8.5
6. PGP(i-13:0/i-21:0) + Water => PG(i-13:0/i-21:0) + Phosphate; enzyme: Phosphatidylglycerophosphatase and protein-tyrosine phosphatase 1 (PTPMT1)
7. PG(i-13:0/i-21:0) + CDP-DG(i-24:0/i-14:0) => Cytidine monophosphate + CL(i-13:0/i-21:0/i-24:0/i-14:0); enzyme: Cardiolipin synthase (CRLS1)

Linked pathways
Glycolysis via Dihydroxyacetone phosphate

References
PMID 16678169, PMID 21173190, PMID 22409430, PMID 18238778, PMID 16460752, PMID 24549054, PMID 7772607, PMID 14702039, PMID 17974005